Path2Models BMID000000142653: Glutathione metabolism
Organism: Mycobacterium tuberculosis H37Rv
14 reactions and 14 genes.
The model assigns no subsystems; reactions are grouped by the KEGG pathway of their KEGG reaction, so a group may be only a fragment of its pathway. Arrows are two-way because the pipeline did not curate directions.

1. 6-phospho-D-gluconate:NADP+ 2-oxidoreductase (decarboxylating) (MNXR2793_i), EC 1.1.1.-, 1.1.1.44
   CO(2) + D-ribulose 5-phosphate(2-) + NADPH ⇌ 6-phosphonatooxy-D-gluconate + NADP(+)  (intracellular)
   Genes: RVBD_1122 or RVBD_1844c

2. D-glucose-6-phosphate:NADP+ 1-oxidoreductase (MNXR2456_i), EC 1.1.1.49
   H(+) + 6-O-phosphono-D-glucono-1,5-lactone + NADPH ⇌ NADP(+) + beta-D-glucose 6-phosphate(2-)  (intracellular)
   Genes: RVBD_1121 or RVBD_1447c

3. Isocitrate:NADP+ oxidoreductase (decarboxylating) (MNXR31729_i), EC 1.1.1.42
   CO(2) + 2-oxoglutarate + NADPH ⇌ NADP(+) + isocitrate(3-)  (intracellular)
   Genes: RVBD_0066c or RVBD_3339c

4. glutathione:NADP+ oxidoreductase (MNXR2826_i), EC 1.6.4.2, 1.8.1.7
   H(+) + glutathione disulfide(2-) + NADPH ⇌ NADP(+) + 2 glutathione  (intracellular)
   Genes: RVBD_2855

5. glutathione gamma-glutamylaminopeptidase (MNXR31648_i), EC 2.3.2.2, 3.4.11.4, 3.4.19.13
   H2O + glutathione ⇌ L-cysteinylglycine + L-glutamate  (intracellular)
   Genes: RVBD_0773c or RVBD_2394

6. L-cysteinylglycine dipeptidase (MNXR718_i), EC 3.4.11.1, 3.4.11.2, 3.4.11.23, 3.4.13.-, 3.4.13.18, 3.4.13.3
   H2O + L-cysteinylglycine ⇌ glycine + L-cysteine zwitterion  (intracellular)
   Genes: RVBD_2467 or RVBD_2213

7. L-glutamate:L-cysteine gamma-ligase (ADP-forming) (MNXR32879_i), EC 6.3.2.2
   H(+) + L-gamma-glutamyl-L-cysteinate(1-) + ADP + phosphate ⇌ ATP + L-cysteine zwitterion + L-glutamate  (intracellular)
   Genes: RVBD_3704c

8. (5-Glutamyl)-peptide:amino-acid 5-glutamyltransferase (MNXR48635_i), EC 2.3.2.2
   H2O + R-S-Glutathione ⇌ H(+) + R-S-Cysteinylglycine + L-glutamate  (intracellular)
   Genes: RVBD_0773c or RVBD_2394

9. R04951 (MNXR15854_i), EC 3.4.11.1, 3.4.11.2, 3.4.11.23, 3.4.13.-
   H2O + R-S-Cysteinylglycine ⇌ S-alkyl-L-cysteine + glycine  (intracellular)
   Genes: RVBD_2467 or RVBD_2213

10. 5-oxo-L-proline amidohydrolase (ATP-hydrolysing) (MNXR33124_i), EC 3.5.2.9
   2 H2O + ATP + 5-oxo-L-prolinate ⇌ H(+) + ADP + L-glutamate + phosphate  (intracellular)
   Genes: RVBD_0266c

11. glutathione:L-amino-acid 5-glutamyltransferase (MNXR54737_i), EC 2.3.2.2
   H(+) + an L-amino acid + glutathione ⇌ 5-L-glutamyl amino acid + L-cysteinylglycine  (intracellular)
   Genes: RVBD_0773c or RVBD_2394

12. S-adenosylmethioninamine:spermidine 3-aminopropyltransferase (MNXR4895_i), EC 2.5.1.16, 2.5.1.22
   H(+) + 5'-S-methyl-5'-thioadenosine + spermine(4+) ⇌ spermidine(3+) + S-adenosylmethioninaminium  (intracellular)
   Genes: RVBD_2601

13. S-adenosylmethioninamine:putrescine 3-aminopropyltransferase (MNXR4892_i), EC 2.5.1.16
   H(+) + spermidine(3+) + 5'-S-methyl-5'-thioadenosine ⇌ putrescine + S-adenosylmethioninaminium  (intracellular)
   Genes: RVBD_2601

14. S-adenosylmethioninamine:cadaverine 3-aminopropyltransferase (MNXR60752_i), EC 2.5.1.16
   H(+) + 5'-S-methyl-5'-thioadenosine + aminopropylcadaverine ⇌ S-adenosylmethioninaminium + cadaverine  (intracellular)
   Genes: RVBD_2601